Reactions with no subsystem in Staphylococcus aureus subsp. aureus N315 (part 1 of 4)
Subsystem of Staphylococcus aureus subsp. aureus N315 SEED model (ModelSEED/ProjectNotebooks), a genome-scale metabolic model of Staphylococcus aureus subsp. aureus N315. It holds 641 reactions and 449 genes.

1. Lysophospholipase L2 (2-acylglycerophosphoglycerol, n-C18:1), EC 3.1.1.5
   H2O + 2-Acyl-sn-glycero-3-phosphoglycerol octadec-11-enoyl <=> H+ + Glycerophosphoglycerol + octadecenoate  (cytosol)
   Genes: (peg.1180) or (peg.1635)

2. Lysophospholipase L2 (2-acylglycerophosphoglycerol, n-C18:0), EC 3.1.1.5
   H2O + 2-Acyl-sn-glycero-3-phosphoglycerol octadecanoyl <=> H+ + Glycerophosphoglycerol + ocdca_C18H35O2  (cytosol)
   Genes: (peg.1180) or (peg.1635)

3. Lysophospholipase L1 (2-acylglycerophosphoglycerol, n-C12:0) (periplasm), EC 3.1.1.5
   H2O + 1-Acyl-sn-glycero-3-phosphoglycerol dodecanoyl <=> H+ + ddca + Glycerophosphoglycerol  (cytosol)
   Genes: (peg.1180) or (peg.1635)

4. Lysophospholipase L1 (2-acylglycerophosphoethanolamine, n-C12:0) (periplasm), EC 3.1.1.5
   H2O + 1-Acyl-sn-glycero-3-phosphoethanolamine dodecanoyl <=> H+ + Glycerophosphoethanolamine + ddca  (cytosol)
   Genes: (peg.1180) or (peg.1635)

5. Lysophospholipase L2 (2-acylglycerophosphoethanolamine, n-C16:1), EC 3.1.1.5
   H2O + 2-Acyl-sn-glycero-3-phosphoethanolamine hexadec-9-enoyl <=> H+ + Glycerophosphoethanolamine + hexadecenoate  (cytosol)
   Genes: (peg.1180) or (peg.1635)

6. Lysophospholipase L1 (2-acylglycerophosphoethanolamine, n-C16:1) (periplasm), EC 3.1.1.5
   H2O + 1-Acyl-sn-glycero-3-phosphoethanolamine hexadec-9-enoyl <=> H+ + Glycerophosphoethanolamine + hexadecenoate  (cytosol)
   Genes: (peg.1180) or (peg.1635)

7. Lysophospholipase L1 (2-acylglycerophosphoethanolamine, n-C18:1) (periplasm), EC 3.1.1.5
   H2O + L-2-Lysophosphatidylethanolamine <=> H+ + Glycerophosphoethanolamine + octadecenoate  (cytosol)
   Genes: (peg.1180) or (peg.1635)

8. Lysophospholipase L2 (2-acylglycerophosphoethanolamine, n-C18:1), EC 3.1.1.5
   H2O + 2-Acyl-sn-glycero-3-phosphoethanolamine octadec-11-enoyl <=> H+ + Glycerophosphoethanolamine + octadecenoate  (cytosol)
   Genes: (peg.1180) or (peg.1635)

9. Lysophospholipase L1 (2-acylglycerophosphoethanolamine, n-C14:1) (periplasm), EC 3.1.1.5
   H2O + 1-Acyl-sn-glycero-3-phosphoethanolamine tetradec-7-enoyl <=> H+ + Glycerophosphoethanolamine + tetradecenoate  (cytosol)
   Genes: (peg.1180) or (peg.1635)

10. Lysophospholipase L2 (2-acylglycerophosphoethanolamine, n-C14:1), EC 3.1.1.5
   H2O + 2-Acyl-sn-glycero-3-phosphoethanolamine tetradec-7-enoyl <=> H+ + Glycerophosphoethanolamine + tetradecenoate  (cytosol)
   Genes: (peg.1180) or (peg.1635)

11. Lysophospholipase L2 (2-acylglycerophosphoethanolamine, n-C18:0), EC 3.1.1.5
   H2O + 2-Acyl-sn-glycero-3-phosphoethanolamine (n-C18:0) <=> H+ + Glycerophosphoethanolamine + ocdca_C18H35O2  (cytosol)
   Genes: (peg.1180) or (peg.1635)

12. Lysophospholipase L1 (2-acylglycerophosphoethanolamine, n-C16:0) (periplasm), EC 3.1.1.5
   H2O + 1-Acyl-sn-glycero-3-phosphoethanolamine hexadecanoyl <=> H+ + Palmitate + Glycerophosphoethanolamine  (cytosol)
   Genes: (peg.1180) or (peg.1635)

13. Lysophospholipase L1 (2-acylglycerophosphoglycerol, n-C16:0) (periplasm), EC 3.1.1.5
   H2O + 1-Acyl-sn-glycero-3-phosphoglycerol hexadecanoyl <=> H+ + Palmitate + Glycerophosphoglycerol  (cytosol)
   Genes: (peg.1180) or (peg.1635)

14. Lysophospholipase L2 (2-acylglycerophosphotidate, n-C16:0), EC 3.1.1.5
   H2O + 2-hexadecanoyl-sn-glycerol 3-phosphate <=> H+ + Glycerol-3-phosphate + Palmitate  (cytosol)
   Genes: (peg.1180) or (peg.1635)

15. Lysophospholipase L1 (2-acylglycerophosphotidate, n-C16:1) (periplasm), EC 3.1.1.5
   H2O + 1-hexadec-9-enoyl-sn-glycerol 3-phosphate <=> H+ + Glycerol-3-phosphate + hexadecenoate  (cytosol)
   Genes: (peg.1180) or (peg.1635)

16. Lysophospholipase L2 (2-acylglycerophosphotidate, n-C18:1), EC 3.1.1.5
   H2O + 2-octadec-11-enoyl-sn-glycerol 3-phosphate <=> H+ + Glycerol-3-phosphate + octadecenoate  (cytosol)
   Genes: (peg.1180) or (peg.1635)

17. Phosphatidylglycerol synthase (n-C18:0), EC 2.7.8.5
   Glycerol-3-phosphate + CDP-1,2-dioctadecanoylglycerol <=> CMP + Phosphatidylglycerophosphate dioctadecanoyl  (cytosol)
   Genes: peg.1161

18. Lysophospholipase L1 (2-acylglycerophosphotidate, n-C18:0) (periplasm), EC 3.1.1.5
   H2O + 1-octadecanoyl-sn-glycerol 3-phosphate <=> H+ + Glycerol-3-phosphate + ocdca_C18H35O2  (cytosol)
   Genes: (peg.1180) or (peg.1635)

19. glycerol-3-phosphate acyltransferase (C14:0), EC 2.3.1.15
   Glycerol-3-phosphate + Myristoyl-ACP => ACP + 1-tetradecanoyl-sn-glycerol 3-phosphate  (cytosol)
   Genes: peg.1107 and peg.1228

20. 2-methylpropionyl-CoA:[acyl-carrier-protein] transferase, EC 2.3.1.0
   Isobutyryl-CoA + ACP <=> CoA + isobutyryl-ACP  (cytosol)
   Genes: peg.1108

21. 2-methylpropionyl-ACP:malonyl-[acyl-carrier-protein] C-acyltransferase (decarboxylating), EC 2.3.1.0
   H+ + Malonyl-acyl-carrierprotein- + isobutyryl-ACP => CO2 + ACP + 4-methyl-3-oxo-pentanoyl-ACP  (cytosol)
   Genes: peg.866 and peg.867

22. 3-methylbutanoyl-CoA:[acyl-carrier-protein] transferase, EC 2.3.1.0
   Isovaleryl-CoA + ACP <=> CoA + isovaleryl-ACP  (cytosol)
   Genes: peg.1108

23. 3-methylbutanoyl-ACP:malonyl-[acyl-carrier-protein] C-acyltransferase (decarboxylating), EC 2.3.1.0
   H+ + Malonyl-acyl-carrierprotein- + isovaleryl-ACP => CO2 + ACP + 5-methyl-3-oxo-hexanoyl-ACP  (cytosol)
   Genes: peg.866 and peg.867

24. 14-methyl-pentadecanoyl-ACP:[acyl-carrier-protein] transferase, EC 2.3.1.0
   CoA + 14-methyl-pentadecanoyl-ACP <=> fa6coa + ACP  (cytosol)
   Genes: peg.1108

25. isohexadecanoyl-1-acylglycerol-3-phosphate O-acyltransferase, EC 2.3.1.51
   fa6coa + 1-isohexadecanoyl-sn-glycerol 3-phosphate => CoA + 1,2-diisohexadecanoyl-sn-glycerol 3-phosphate  (cytosol)
   Genes: peg.1599

26. isohexadecanoyl-phosphatidate cytidylyltransferase, EC 2.7.7.41
   CTP + 1,2-diisohexadecanoyl-sn-glycerol 3-phosphate <=> PPi + CDP-1,2-diisohexadecanoylglycerol  (cytosol)
   Genes: peg.1139

27. isohexadecanoyl-CDPdiacylglycerol:sn-glycerol-3-phosphate 3-phosphatidyltransferase, EC 2.7.8.5
   Glycerol-3-phosphate + CDP-1,2-diisohexadecanoylglycerol <=> CMP + Diisohexadecanoylphosphatidylglycerophosphate  (cytosol)
   Genes: peg.1161

28. isohexadecanoyl-Diacylglycerol kinase, EC 2.7.1.107
   ATP + 1,2-Diisohexadecanoyl-sn-glycerol <=> ADP + 1,2-diisohexadecanoyl-sn-glycerol 3-phosphate  (cytosol)
   Genes: peg.1444

29. isohexadecanoyl-glycerol-3-phosphate O-acyltransferase, EC 2.3.1.15
   Glycerol-3-phosphate + fa6coa => CoA + 1-isohexadecanoyl-sn-glycerol 3-phosphate  (cytosol)
   Genes: peg.1107 and peg.1228

30. 12-methyl-tridecanoyl-ACP:[acyl-carrier-protein] transferase, EC 2.3.1.0
   CoA + 12-methyl-tridecanoyl-ACP <=> fa1coa + ACP  (cytosol)
   Genes: peg.1108

31. isotetradecanoyl-glycerol-3-phosphate O-acyltransferase, EC 2.3.1.15
   Glycerol-3-phosphate + fa1coa => CoA + 1-isotetradecanoyl-sn-glycerol 3-phosphate  (cytosol)
   Genes: peg.1107 and peg.1228

32. isotetradecanoyl-1-acylglycerol-3-phosphate O-acyltransferase, EC 2.3.1.51
   fa1coa + 1-isotetradecanoyl-sn-glycerol 3-phosphate => CoA + 1,2-diisotetradecanoyl-sn-glycerol 3-phosphate  (cytosol)
   Genes: peg.1599

33. isotetradecanoyl-Diacylglycerol kinase, EC 2.7.1.107
   ATP + 1,2-Diisotetradecanoyl-sn-glycerol <=> ADP + 1,2-diisotetradecanoyl-sn-glycerol 3-phosphate  (cytosol)
   Genes: peg.1444

34. isotetradecanoyl-phosphatidate cytidylyltransferase, EC 2.7.7.41
   CTP + 1,2-diisotetradecanoyl-sn-glycerol 3-phosphate <=> PPi + CDP-1,2-diisotetradecanoylglycerol  (cytosol)
   Genes: peg.1139

35. isotetradecanoyl-CDPdiacylglycerol:sn-glycerol-3-phosphate 3-phosphatidyltransferase, EC 2.7.8.5
   Glycerol-3-phosphate + CDP-1,2-diisotetradecanoylglycerol <=> CMP + Diisotetradecanoylphosphatidylglycerophosphate  (cytosol)
   Genes: peg.1161

36. hexadecanoyl-ACP:[acyl-carrier-protein] transferase, EC 2.3.1.2
   CoA + hexadecanoyl-acp <=> Palmitoyl-CoA + ACP  (cytosol)
   Genes: peg.1108

37. palmitoyl-glycerol-3-phosphate O-acyltransferase, EC 2.3.1.15
   Glycerol-3-phosphate + Palmitoyl-CoA => CoA + 1-hexadecanoyl-sn-glycerol 3-phosphate  (cytosol)
   Genes: peg.1107 and peg.1228

38. Lysophospholipase L1 (2-acylglycerophosphotidate, n-C16:0) (periplasm), EC 3.1.1.5
   H2O + 1-hexadecanoyl-sn-glycerol 3-phosphate <=> H+ + Glycerol-3-phosphate + Palmitate  (cytosol)
   Genes: (peg.1180) or (peg.1635)

39. Lysophospholipase L2 (2-acylglycerophosphotidate, n-C14:0), EC 3.1.1.5
   H2O + 2-tetradecanoyl-sn-glycerol 3-phosphate <=> H+ + Glycerol-3-phosphate + Myristic acid  (cytosol)
   Genes: (peg.1180) or (peg.1635)

40. isoheptadecanoyl-CDPdiacylglycerol:sn-glycerol-3-phosphate 3-phosphatidyltransferase, EC 2.7.8.5
   Glycerol-3-phosphate + CDP-1,2-diisoheptadecanoylglycerol <=> CMP + Diisoheptadecanoylphosphatidylglycerophosphate  (cytosol)
   Genes: peg.1161

41. isoheptadecanoyl-Phosphatidylglycerophosphate phosphohydrolase, EC 3.1.3.27
   H2O + Diisoheptadecanoylphosphatidylglycerophosphate => Phosphate + H+ + Diisoheptadecanoylphosphatidylglycerol  (cytosol)
   Genes: INITIAL GAP FILLING

42. isoheptadecanoyl-cardiolipin synthase
   2 Diisoheptadecanoylphosphatidylglycerol <=> Glycerol + Isoheptadecanoylcardiolipin (B. subtilis)  (cytosol)
   Genes: (peg.1194) or (peg.1958)

43. isohexadecanoyl-cardiolipin synthase
   2 Diisohexadecanoylphosphatidylglycerol <=> Glycerol + Isohexadecanoylcardiolipin (B. subtilis)  (cytosol)
   Genes: (peg.1194) or (peg.1958)

44. isopentadecanoyl-cardiolipin synthase
   2 Diisopentadecanoylphosphatidylglycerol <=> Glycerol + Isopentadecanoylcardiolipin (B. subtilis)  (cytosol)
   Genes: (peg.1194) or (peg.1958)

45. isotetradecanoyl-cardiolipin synthase
   2 Diisotetradecanoylphosphatidylglycerol <=> Glycerol + Isotetradecanoylcardiolipin (B. subtilis)  (cytosol)
   Genes: (peg.1194) or (peg.1958)

46. palmitoyl-cardiolipin synthase
   2 Phosphatidylglycerol dihexadecanoyl <=> Glycerol + Palmitoylcardiolipin (B. subtilis)  (cytosol)
   Genes: (peg.1194) or (peg.1958)

47. Glycerophosphodiester phosphodiesterase (Glycerophosphoglycerol), EC 3.1.4.46
   H2O + Glycerophosphoglycerol <=> Glycerol-3-phosphate + Glycerol  (cytosol)
   Genes: (peg.1000) or (peg.1593) or (peg.225) or (peg.38) or (peg.842)

48. isopentadecanoyl-glycerol-3-phosphate O-acyltransferase, EC 2.3.1.15
   Glycerol-3-phosphate + fa3coa => CoA + 1-isopentadecanoyl-sn-glycerol 3-phosphate  (cytosol)
   Genes: peg.1107 and peg.1228

49. isopentadecanoyl-1-acylglycerol-3-phosphate O-acyltransferase, EC 2.3.1.51
   fa3coa + 1-isopentadecanoyl-sn-glycerol 3-phosphate => CoA + 1,2-diisopentadecanoyl-sn-glycerol 3-phosphate  (cytosol)
   Genes: peg.1599

50. isopentadecanoyl-phosphatidate cytidylyltransferase, EC 2.7.7.41
   CTP + 1,2-diisopentadecanoyl-sn-glycerol 3-phosphate <=> PPi + CDP-1,2-diisopentadecanoylglycerol  (cytosol)
   Genes: peg.1139

51. isopentadecanoyl-CDPdiacylglycerol:sn-glycerol-3-phosphate 3-phosphatidyltransferase, EC 2.7.8.5
   Glycerol-3-phosphate + CDP-1,2-diisopentadecanoylglycerol <=> CMP + Diisopentadecanoylphosphatidylglycerophosphate  (cytosol)
   Genes: peg.1161

52. isopentadecanoyl-Diacylglycerol kinase, EC 2.7.1.107
   ATP + 1,2-Diisopentadecanoyl-sn-glycerol <=> ADP + 1,2-diisopentadecanoyl-sn-glycerol 3-phosphate  (cytosol)
   Genes: peg.1444

53. glycerol-3-phosphate dehydrogenase (ubiquinone-8), EC 1.1.99.5
   Glycerol-3-phosphate + Ubiquinone-8 => Glycerone-phosphate + Ubiquinol-8  (cytosol)
   Genes: peg.1179

54. D-Fructose 1-phosphate D-glyceraldehyde-3-phosphate-lyase, EC 4.1.2.13
   D-fructose-1-phosphate <=> Glycerone-phosphate + D-Glyceraldehyde  (cytosol)
   Genes: peg.1994

55. Glycerone phosphate phosphohydrolase (alkaline optimum), EC 3.1.3.1
   H2O + Glycerone-phosphate => Phosphate + H+ + Glycerone  (cytosol)
   Genes: peg.2507

56. quinolinate synthase, EC 2.5.1.72
   Glycerone-phosphate + Iminoaspartate => 2 H2O + Phosphate + H+ + Quinolinate  (cytosol)
   Genes: GAP FILLING

57. Nicotinate-nucleotide:pyrophosphate phosphoribosyltransferase, EC 2.4.2.19
   2 H+ + PRPP + Quinolinate => CO2 + PPi + Nicotinate ribonucleotide  (cytosol)
   Genes: GAP FILLING

58. Nicotinate D-ribonucleotide phosphohydrolase, EC 3.1.3.5
   H2O + Nicotinate ribonucleotide => Phosphate + H+ + Nicotinate D-ribonucleoside  (cytosol)
   Genes: (peg.23) or (peg.806)

59. Nicotinate D-ribonucleoside:orthophosphate ribosyltransferase, EC 2.4.2.1
   Phosphate + Nicotinate D-ribonucleoside <=> Niacin + Ribose 1-phosphate  (cytosol)
   Genes: (peg.134) or (peg.2007)

60. Uridine:orthophosphate ribosyltransferase, EC 2.4.2.3
   Phosphate + H+ + Uridine <=> Uracil + Ribose 1-phosphate  (cytosol)
   Genes: peg.2005

61. Uracil ion-coupled transport, EC 2.A.40.-.-
   H+ [extracellular] + Uracil [extracellular] <=> H+ [cytosol] + Uracil [cytosol]
   Genes: peg.1077

62. N-Ribosylnicotinamide:orthophosphate ribosyltransferase, EC 2.4.2.1
   Phosphate + N-Ribosylnicotinamide <=> Nicotinamide + Ribose 1-phosphate  (cytosol)
   Genes: (peg.134) or (peg.2007)

63. Phosphatidylglycerol synthase (n-C12:0), EC 2.7.8.5
   Glycerol-3-phosphate + CDP-1,2-didodecanoylglycerol <=> CMP + Phosphatidylglycerophosphate didodecanoyl  (cytosol)
   Genes: peg.1161

64. anteisoheptadecanoyl-glycerol-3-phosphate O-acyltransferase, EC 2.3.1.15
   Glycerol-3-phosphate + fa12coa => CoA + 1-anteisoheptadecanoyl-sn-glycerol 3-phosphate  (cytosol)
   Genes: peg.1107 and peg.1228

65. anteisoheptadecanoyl-1-acylglycerol-3-phosphate O-acyltransferase, EC 2.3.1.51
   fa12coa + 1-anteisoheptadecanoyl-sn-glycerol 3-phosphate => CoA + 1,2-dianteisoheptadecanoyl-sn-glycerol 3-phosphate  (cytosol)
   Genes: peg.1599

66. anteisoheptadecanoyl-phosphatidate cytidylyltransferase, EC 2.7.7.41
   CTP + 1,2-dianteisoheptadecanoyl-sn-glycerol 3-phosphate <=> PPi + CDP-1,2-dianteisoheptadecanoylglycerol  (cytosol)
   Genes: peg.1139

67. anteisoheptadecanoyl-CDPdiacylglycerol:sn-glycerol-3-phosphate 3-phosphatidyltransferase, EC 2.7.8.5
   Glycerol-3-phosphate + CDP-1,2-dianteisoheptadecanoylglycerol <=> CMP + Dianteisoheptadecanoylphosphatidylglycerophosphate  (cytosol)
   Genes: peg.1161

68. anteisoheptadecanoyl-Phosphatidylglycerophosphate phosphohydrolase, EC 3.1.3.27
   H2O + Dianteisoheptadecanoylphosphatidylglycerophosphate => Phosphate + H+ + Dianteisoheptadecanoylphosphatidylglycerol  (cytosol)
   Genes: INITIAL GAP FILLING

69. anteisoheptadecanoyl-cardiolipin synthase
   2 Dianteisoheptadecanoylphosphatidylglycerol <=> Glycerol + Anteisoheptadecanoylcardiolipin (B. subtilis)  (cytosol)
   Genes: (peg.1194) or (peg.1958)

70. anteisopentadecanoyl-cardiolipin synthase
   2 Dianteisopentadecanoylphosphatidylglycerol <=> Glycerol + Anteisopentadecanoylcardiolipin (B. subtilis)  (cytosol)
   Genes: (peg.1194) or (peg.1958)

71. stearoyl-cardiolipin synthase
   2 Phosphatidylglycerol dioctadecanoyl <=> Glycerol + Stearoylcardiolipin (B. subtilis)  (cytosol)
   Genes: (peg.1194) or (peg.1958)

72. glycerol transport in/out via diffusion reversible
   Glycerol [cytosol] <=> Glycerol [extracellular]
   Genes: peg.1177

73. myristoyl-cardiolipin synthase
   2 Phosphatidylglycerol ditetradecanoyl <=> Glycerol + Myristoylcardiolipin (B. subtilis)  (cytosol)
   Genes: (peg.1194) or (peg.1958)

74. Biomass
   40 H2O + 40 ATP + 3.5966e-06 NAD + 3.21316e-06 NADP + 3.11643e-06 CoA + 1.35281e-05 PPi + 3.04081e-06 FAD + 9.67867e-06 Pyridoxal phosphate + 5.9673e-06 S-Adenosyl-L-methionine + 6.88137e-06 AMP + 3.87777e-06 Heme + 4.329e-05 Mn2+ + 5.39898e-06 GDP + 3.663e-05 Zn2+ + 4.57875e-06 GTP + 7.78089e-06 GSH + 7.39426e-06 CMP + 2.48016e-05 Sulfate + 4.96032e-06 CTP + 5.62873e-06 TPP + 3.77929e-05 Cu2+ + 5.95238e-05 Ca2+ + 5.37461e-06 Tetrahydrofolate + 5.93754e-06 CDP + 6.80272e-05 Cl- + 2.6455e-05 Putrescine + 6.57722e-06 GMP + 4.03551e-05 Co2+ + 5.0551e-06 10-Formyltetrahydrofolate + 6.10501e-05 K+ + 6.33232e-06 Riboflavin + 9.92063e-05 Mg + 1.60875e-05 Spermidine + 5.20996e-06 5-Methyltetrahydrofolate + 2.62219e-06 Siroheme + 1.42401e-05 Bactoprenyl diphosphate + 4.2517e-05 Fe2+ + 4.2517e-05 fe3 + 9.86497e-07 tcam + 0.025 DNA + 0.05 mRNA + 0.5 Protein + 6.66933e-06 ACP + 3.39167e-06 2-Demethylmenaquinone 8 + 3.32535e-06 Menaquinone 8 + 6.6387e-06 Peptidoglycan polymer (n subunits) + 1.57353e-06 glycerol teichoic acid (n=45), linked, unsubstituted + 1.13852e-06 glycerol teichoic acid (n=45), linked, D-ala substituted + 8.40653e-07 glycerol teichoic acid (n=45), linked, glucose substituted + 2.84803e-06 Stearoyllipoteichoic acid (n=24), linked, unsubstituted + 2.8654e-06 Isoheptadecanoyllipoteichoic acid (n=24), linked, unsubstituted + 2.8654e-06 Anteisoheptadecanoyllipoteichoic acid (n=24), linked, unsubstituted + 1.54653e-06 Stearoyllipoteichoic acid (n=24), linked, glucose substituted + 1.55164e-06 Isoheptadecanoyllipoteichoic acid (n=24), linked, glucose substituted + 1.55164e-06 Anteisoheptadecanoyllipoteichoic acid (n=24), linked, glucose substituted + 1.38621e-06 Stearoyllipoteichoic acid (n=24), linked, N-acetyl-D-glucosamine + 1.39031e-06 Isoheptadecanoyllipoteichoic acid (n=24), linked, N-acetyl-D-glucosamine + 1.39031e-06 Anteisoheptadecanoyllipoteichoic acid (n=24), linked, N-acetyl-D-glucosamine + 2.08063e-06 Stearoyllipoteichoic acid (n=24), linked, D-alanine substituted + 2.08988e-06 Isoheptadecanoyllipoteichoic acid (n=24), linked, D-alanine substituted + 2.08988e-06 Anteisoheptadecanoyllipoteichoic acid (n=24), linked, D-alanine substituted + 1.70999e-05 Stearoylcardiolipin (B. subtilis) + 1.77809e-05 Isoheptadecanoylcardiolipin (B. subtilis) + 1.77809e-05 Anteisoheptadecanoylcardiolipin (B. subtilis) => 40 ADP + 40 Phosphate + 40 H+ + Biomass + 6.66933e-06 apo-ACP + 1.01914e-05 Peptidoglycan polymer (n-1 subunits)  (cytosol)
   Genes: BOF

75. [Acyl-carrier-protein] 4'-pantetheine-phosphohydrolase, EC 3.1.4.14
   H2O + ACP <=> Phosphopantetheine + apo-ACP  (cytosol)
   Genes: GAP FILLING

76. Teichoic acid (glucose substituted) export, EC 3.6.3.40
   Prenol-45n teichoic acid-glucose substituted + Peptidoglycan polymer (n-1 subunits) <=> Undecaprenylphosphate + glycerol teichoic acid (n=45), linked, glucose substituted  (cytosol)
   Genes: (peg.1739 and peg.1740) or (peg.608 and peg.609)

77. UDPMurAc(oyl-L-Ala-D-gamma-Glu-L-Lys-D-Ala-D-Ala):undecaprenyl-, EC 2.7.8.13
   Undecaprenylphosphate + UDP-N-acetylmuramoyl-L-alanyl-D-glutamyl-6-carboxy-L-lysyl-D-alanyl- D-alanine <=> UMP + Undecaprenyl-diphospho-N-acetylmuramoyl-L-alanyl-D-glutamyl-meso-2-6-diaminopimeloyl-D-alanyl-D-alanine  (cytosol)
   Genes: peg.1060

78. dCTP:uridine 5'-phosphotransferase, EC 2.7.1.48
   Uridine + dCTP <=> UMP + dCDP  (cytosol)
   Genes: peg.1486

79. dGTP:uridine 5'-phosphotransferase, EC 2.7.1.48
   dGTP + Uridine <=> UMP + dGDP  (cytosol)
   Genes: peg.1486

80. ITP:uridine 5'-phosphotransferase, EC 2.7.1.48
   ITP + Uridine <=> IDP + UMP  (cytosol)
   Genes: peg.1486

81. ITP:cytidine 5'-phosphotransferase, EC 2.7.1.48
   ITP + Cytidine <=> CMP + IDP  (cytosol)
   Genes: peg.1354

82. UTP:uridine 5'-phosphotransferase, EC 2.7.1.48
   UTP + Uridine <=> UDP + UMP  (cytosol)
   Genes: peg.1486

83. dUTP:uridine 5'-phosphotransferase, EC 2.7.1.48
   Uridine + dUTP <=> UMP + dUDP  (cytosol)
   Genes: peg.1486

84. dATP:uridine 5'-phosphotransferase, EC 2.7.1.48
   dATP + Uridine <=> UMP + dADP  (cytosol)
   Genes: peg.1486

85. ATP:nucleoside-phosphate phosphotransferase, EC 2.7.4.4
   ATP + UMP <=> ADP + UDP  (cytosol)
   Genes: peg.1136

86. UDPMurAc(oyl-L-Ala-D-gamma-Glu-L-Lys-D-Ala-D-Ala):undecaprenyl-, EC 2.7.8.13
   Undecaprenylphosphate + UDPMurAc(oyl-L-Ala-D-gamma-Glu-L-Lys-D-Ala-D-Ala) <=> UMP + MurAc(oyl-L-Ala-D-gamma-Glu-L-Lys-D-Ala-D-Ala)-diphospho- undecaprenol  (cytosol)
   Genes: peg.1060

87. dTTP:uridine 5'-phosphotransferase, EC 2.7.1.48
   Uridine + TTP <=> UMP + dTDP  (cytosol)
   Genes: peg.1486

88. ATP:uridine 5'-phosphotransferase, EC 2.7.1.48
   ATP + Uridine <=> ADP + UMP  (cytosol)
   Genes: peg.1486

89. UDP-N-acetylglucosamine:undecaprenylphosphate N-acetylglucosamine -1-phosphate transferase, EC 2.7.8.33
   UDP-N-acetylglucosamine + Undecaprenylphosphate <=> UMP + Undecaprenyl diphospho N-acetyl-glucosamine  (cytosol)
   Genes: peg.718

90. GTP:uridine 5'-phosphotransferase, EC 2.7.1.48
   GTP + Uridine <=> GDP + UMP  (cytosol)
   Genes: peg.1486

91. TECA4S
   H2O + 30 UDP-glucose + 30 UDP-N-acetyl-D-galactosamine <=> 30 UDP + 30 UMP + tcam  (cytosol)
   Genes: INITIAL GAP FILLING

92. UDP-N-acetyl-D-mannosamine:N-acetyl-beta-D-, EC 2.4.1.187
   UDP-N-acetyl-D-mannosamine + Undecaprenyl diphospho N-acetyl-glucosamine <=> UDP + N-Acetyl-beta-D-mannosaminyl-1,4-N-acetyl-D- glucosaminyldiphosphoundecaprenol  (cytosol)
   Genes: peg.607

93. CDP-glycerol:poly(glycerophosphate) glycerophosphotransferase, EC 2.7.8.12
   45 CDPglycerol + N-Acetyl-beta-D-mannosaminyl-1,4-N-acetyl-D- glucosaminyldiphosphoundecaprenol <=> 45 CMP + Prenol-45n teichoic acid  (cytosol)
   Genes: peg.610

94. Poly(glycerol-phosphate) alpha-glucosyltransferase, EC 2.4.1.52
   45 UDP-glucose + Prenol-45n teichoic acid <=> 45 UDP + Prenol-45n teichoic acid-glucose substituted  (cytosol)
   Genes: peg.537

95. Teichoic acid (unsubstituted) export, EC 3.6.3.40
   Prenol-45n teichoic acid + Peptidoglycan polymer (n-1 subunits) <=> Undecaprenylphosphate + glycerol teichoic acid (n=45), linked, unsubstituted  (cytosol)
   Genes: (peg.1739 and peg.1740) or (peg.608 and peg.609)

96. Teichoic acid (D-alanine substituted) export, EC 3.6.3.40
   Prenol-45n teichoic acid-alanine substituted + Peptidoglycan polymer (n-1 subunits) <=> Undecaprenylphosphate + glycerol teichoic acid (n=45), linked, D-ala substituted  (cytosol)
   Genes: (peg.1739 and peg.1740) or (peg.608 and peg.609)

97. D-alanine-poly(phosphoribitol) ligase, EC 6.1.1.13
   45 ATP + 45 D-Alanine + Prenol-45n teichoic acid => 45 PPi + 45 AMP + Prenol-45n teichoic acid-alanine substituted  (cytosol)
   Genes: peg.815 and peg.816 and peg.817 and peg.818

98. NAD kinase (dTTP), EC 2.7.1.23
   NAD + TTP <=> NADP + dTDP  (cytosol)
   Genes: peg.889

99. dTTP:cytidine 5'-phosphotransferase, EC 2.7.1.48
   TTP + Cytidine <=> CMP + dTDP  (cytosol)
   Genes: peg.1486

100. UDP-N-acetylglucosamine-N-acetylmuramyl-(pentapeptide)pyrophosphoryl-undecaprenol N-acetylglucosamine transferase, EC 2.4.1.227
   UDP-N-acetylglucosamine + MurAc(oyl-L-Ala-D-gamma-Glu-L-Lys-D-Ala-D-Ala)-diphospho- undecaprenol <=> UDP + Undecaprenyl-diphospho-N-acetylmuramoyl-(N-acetylglucosamine)-L-alanyl-gamma-D-glutamyl-L-lysyl-D-alanyl-D-alanine  (cytosol)
   Genes: peg.1294

101. Undecaprenyl-diphospho-N-acetylmuramoyl-(N-acetylglucosamine)-, EC 6.3.1.2
   ATP + NH3 + Undecaprenyl-diphospho-N-acetylmuramoyl-(N-acetylglucosamine)-L-alanyl-gamma-D-glutamyl-L-lysyl-D-alanyl-D-alanine => ADP + Phosphate + H+ + Undecaprenyl-diphospho-N-acetylmuramoyl-(N-acetylglucosamine)-L-alanyl-D-isoglutaminyl-L-lysyl-D-alanyl-D-alanine  (cytosol)
   Genes: peg.1187

102. guanylate kinase (GMP:dATP), EC 2.7.4.8
   dATP + GMP <=> GDP + dADP  (cytosol)
   Genes: peg.1087

103. dATP:cytidine 5'-phosphotransferase, EC 2.7.1.48
   dATP + Cytidine <=> CMP + dADP  (cytosol)
   Genes: peg.1486

104. ATP:nucleoside-diphosphate phosphatransferase, EC 2.7.4.6
   ATP + dADP <=> ADP + dATP  (cytosol)
   Genes: peg.1345

105. DNA synthesis
   0.884 dATP + 0.6692 dGTP + 0.6684 dCTP + 0.8807 TTP <=> 3.1023 PPi + DNA  (cytosol)
   Genes: (peg.1 and peg.1090 and peg.1112 and peg.1128 and peg.1142 and peg.1229 and peg.1230 and peg.1349 and peg.1370 and peg.1371 and peg.1437 and peg.1462 and peg.1557 and peg.16 and peg.1773 and peg.1774 and peg.1966 and peg.2 and peg.449 and peg.455 and peg.5 and peg.6) or (peg.1 and peg.1090 and peg.1112 and peg.1128 and peg.1142 and peg.1229 and peg.1230 and peg.1349 and peg.1370 and peg.1371 and peg.1437 and peg.1462 and peg.1557 and peg.16 and peg.1773 and peg.1774 and peg.2 and peg.361 and peg.449 and peg.455 and peg.5 and peg.6) or (peg.1 and peg.1090 and peg.1112 and peg.1128 and peg.1229 and peg.1230 and peg.1349 and peg.1370 and peg.1371 and peg.1437 and peg.1462 and peg.1557 and peg.1575 and peg.16 and peg.1773 and peg.1774 and peg.1966 and peg.2 and peg.449 and peg.455 and peg.5 and peg.6) or (peg.1 and peg.1090 and peg.1112 and peg.1128 and peg.1229 and peg.1230 and peg.1349 and peg.1370 and peg.1371 and peg.1437 and peg.1462 and peg.1557 and peg.1575 and peg.16 and peg.1773 and peg.1774 and peg.2 and peg.361 and peg.449 and peg.455 and peg.5 and peg.6)

106. dUTP:cytidine 5'-phosphotransferase, EC 2.7.1.48
   dUTP + Cytidine <=> CMP + dUDP  (cytosol)
   Genes: peg.1486

107. ATP:dTMP phosphotransferase, EC 2.7.4.4
   ATP + dUMP <=> ADP + dUDP  (cytosol)
   Genes: peg.1136

108. ATP:nucleoside-diphosphate phosphatransferase, EC 2.7.4.6
   ATP + dGDP <=> ADP + dGTP  (cytosol)
   Genes: peg.1345

109. dGTP:cytidine 5'-phosphotransferase, EC 2.7.1.48
   dGTP + Cytidine <=> CMP + dGDP  (cytosol)
   Genes: peg.1486

110. dCTP:cytidine 5'-phosphotransferase, EC 2.7.1.48
   dCTP + Cytidine <=> CMP + dCDP  (cytosol)
   Genes: peg.1486

111. UDP-N-acetylglucosamine-N-acetylmuramyl-(pentapeptide)pyrophosphoryl-undecaprenol N-acetylglucosamine transferase, EC 2.4.1.227
   UDP-N-acetylglucosamine + Undecaprenyl-diphospho-N-acetylmuramoyl-L-alanyl-D-glutamyl-meso-2-6-diaminopimeloyl-D-alanyl-D-alanine <=> UDP + Undecaprenyl-diphospho-N-acetylmuramoyl--N-acetylglucosamine-L-ala-D-glu-meso-2-6-diaminopimeloyl-D-ala-D-ala  (cytosol)
   Genes: peg.1294

112. Peptidoglycan subunit synthesis
   Undecaprenyl-diphospho-N-acetylmuramoyl--N-acetylglucosamine-L-ala-D-glu-meso-2-6-diaminopimeloyl-D-ala-D-ala + Peptidoglycan polymer (n-1 subunits) <=> Bactoprenyl diphosphate + Peptidoglycan polymer (n subunits)  (cytosol)
   Genes: (peg.1326) or (peg.1602)

113. Undecaprenyl-diphospho-N-acetylmuramoyl-(N-acetylglucosamine)-, EC 6.3.1.2
   ATP + NH3 + Undecaprenyl-diphospho-N-acetylmuramoyl--N-acetylglucosamine-L-ala-D-glu-meso-2-6-diaminopimeloyl-D-ala-D-ala => ADP + Phosphate + H+ + Undecaprenyl-diphospho-N-acetylmuramoyl-(N-acetylglucosamine)-L-alanyl-D-glutaminyl-meso-2,6-diaminopimeloyl-D-alanyl-D-alanine  (cytosol)
   Genes: peg.1187

114. anteisoheptadecanoyl-Diacylglycerol kinase, EC 2.7.1.107
   ATP + 1,2-Dianteisoheptadecanoyl-sn-glycerol <=> ADP + 1,2-dianteisoheptadecanoyl-sn-glycerol 3-phosphate  (cytosol)
   Genes: peg.1444

115. Lysophospholipase L1 (2-acylglycerophosphotidate, n-C12:0) (periplasm), EC 3.1.1.5
   H2O + 1-dodecanoyl-sn-glycerol 3-phosphate <=> H+ + Glycerol-3-phosphate + ddca  (cytosol)
   Genes: (peg.1180) or (peg.1635)

116. Lysophospholipase L2 (2-acylglycerophosphotidate, n-C18:0), EC 3.1.1.5
   H2O + 2-octadecanoyl-sn-glycerol 3-phosphate <=> H+ + Glycerol-3-phosphate + ocdca  (cytosol)
   Genes: (peg.1180) or (peg.1635)

117. myristoyl-glycerol-3-phosphate O-acyltransferase, EC 2.3.1.15
   Glycerol-3-phosphate + Myristoyl-CoA => CoA + 1-tetradecanoyl-sn-glycerol 3-phosphate  (cytosol)
   Genes: peg.1107 and peg.1228

118. myristoyl-1-acylglycerol-3-phosphate O-acyltransferase, EC 2.3.1.51
   Myristoyl-CoA + 1-tetradecanoyl-sn-glycerol 3-phosphate => CoA + 1,2-ditetradecanoyl-sn-glycerol 3-phosphate  (cytosol)
   Genes: peg.1599

119. CDP-diacylglycerol synthetase (n-C14:0), EC 2.7.7.41
   CTP + 1,2-ditetradecanoyl-sn-glycerol 3-phosphate <=> PPi + CDP-1,2-ditetradecanoylglycerol  (cytosol)
   Genes: peg.1139

120. Phosphatidylglycerol synthase (n-C14:0), EC 2.7.8.5
   Glycerol-3-phosphate + CDP-1,2-ditetradecanoylglycerol <=> CMP + Phosphatidylglycerophosphate ditetradecanoyl  (cytosol)
   Genes: peg.1161

121. diacylglycerol kinase (n-C14:0), EC 2.7.1.107
   ATP + 1,2-Diacyl-sn-glycerol ditetradecanoyl <=> ADP + 1,2-ditetradecanoyl-sn-glycerol 3-phosphate  (cytosol)
   Genes: peg.1444

122. Lysophospholipase L1 (2-acylglycerophosphotidate, n-C14:0) (periplasm), EC 3.1.1.5
   H2O + 1-tetradecanoyl-sn-glycerol 3-phosphate <=> H+ + Glycerol-3-phosphate + Myristic acid  (cytosol)
   Genes: (peg.1180) or (peg.1635)

123. glycerol-3-phosphate acyltransferase (C16:0), EC 2.3.1.15
   Glycerol-3-phosphate + Palmitoyl-ACP => ACP + 1-hexadecanoyl-sn-glycerol 3-phosphate  (cytosol)
   Genes: peg.1107 and peg.1228

124. 13-methyl-tetra-decanoyl-ACP:[acyl-carrier-protein] transferase, EC 2.3.1.0
   CoA + 13-methyl-tetra-decanoyl-ACP <=> fa3coa + ACP  (cytosol)
   Genes: peg.1108

125. 12-methyl-tetra-decanoyl-ACP:[acyl-carrier-protein] transferase, EC 2.3.1.0
   CoA + 12-methyl-tetra-decanoyl-ACP <=> fa4coa + ACP  (cytosol)
   Genes: peg.1108

126. anteisopentadecanoyl-glycerol-3-phosphate O-acyltransferase, EC 2.3.1.15
   Glycerol-3-phosphate + fa4coa => CoA + 1-anteisopentadecanoyl-sn-glycerol 3-phosphate  (cytosol)
   Genes: peg.1107 and peg.1228

127. anteisopentadecanoyl-1-acylglycerol-3-phosphate O-acyltransferase, EC 2.3.1.51
   fa4coa + 1-anteisopentadecanoyl-sn-glycerol 3-phosphate => CoA + 1,2-dianteisopentadecanoyl-sn-glycerol 3-phosphate  (cytosol)
   Genes: peg.1599

128. anteisopentadecanoyl-Diacylglycerol kinase, EC 2.7.1.107
   ATP + 1,2-Dianteisopentadecanoyl-sn-glycerol <=> ADP + 1,2-dianteisopentadecanoyl-sn-glycerol 3-phosphate  (cytosol)
   Genes: peg.1444

129. anteisopentadecanoyl-phosphatidate cytidylyltransferase, EC 2.7.7.41
   CTP + 1,2-dianteisopentadecanoyl-sn-glycerol 3-phosphate <=> PPi + CDP-1,2-dianteisopentadecanoylglycerol  (cytosol)
   Genes: peg.1139

130. anteisopentadecanoyl-CDPdiacylglycerol:sn-glycerol-3-phosphate 3-phosphatidyltransferase, EC 2.7.8.5
   Glycerol-3-phosphate + CDP-1,2-dianteisopentadecanoylglycerol <=> CMP + Dianteisopentadecanoylphosphatidylglycerophosphate  (cytosol)
   Genes: peg.1161

131. 2-methylbutanoyl-CoA:[acyl-carrier-protein] transferase, EC 2.3.1.0
   2-Methylbutyryl-CoA + ACP <=> CoA + 2-methylbutyryl-ACP  (cytosol)
   Genes: peg.1108

132. 4-methyl-3-oxo-hexanoyl-ACP:malonyl-[acyl-carrier-protein] C-acyltransferase (decarboxylating), EC 2.3.1.0
   H+ + Malonyl-acyl-carrierprotein- + 2-methylbutyryl-ACP => CO2 + ACP + 4-methyl-3-oxo-hexanoyl-ACP  (cytosol)
   Genes: peg.866 and peg.867

133. tetradecanoyl-ACP:[acyl-carrier-protein] transferase, EC 2.3.1.1
   CoA + Myristoyl-ACP <=> Myristoyl-CoA + ACP  (cytosol)
   Genes: peg.1108

134. 14-methyl-hexa-decanoyl-ACP:[acyl-carrier-protein] transferase, EC 2.3.1.0
   CoA + 14-methyl-hexa-decanoyl-ACP <=> fa12coa + ACP  (cytosol)
   Genes: peg.1108

135. 15-methyl-hexa-decanoyl-ACP:[acyl-carrier-protein] transferase, EC 2.3.1.0
   CoA + 15-methyl-hexa-decanoyl-ACP <=> fa11coa + ACP  (cytosol)
   Genes: peg.1108

136. isoheptadecanoyl-1-acylglycerol-3-phosphate O-acyltransferase, EC 2.3.1.51
   fa11coa + 1-isoheptadecanoyl-sn-glycerol 3-phosphate => CoA + 1,2-diisoheptadecanoyl-sn-glycerol 3-phosphate  (cytosol)
   Genes: peg.1599

137. isoheptadecanoyl-Diacylglycerol kinase, EC 2.7.1.107
   ATP + 1,2-Diisoheptadecanoyl-sn-glycerol <=> ADP + 1,2-diisoheptadecanoyl-sn-glycerol 3-phosphate  (cytosol)
   Genes: peg.1444

138. isoheptadecanoyl-phosphatidate cytidylyltransferase, EC 2.7.7.41
   CTP + 1,2-diisoheptadecanoyl-sn-glycerol 3-phosphate <=> PPi + CDP-1,2-diisoheptadecanoylglycerol  (cytosol)
   Genes: peg.1139

139. isoheptadecanoyl-glycerol-3-phosphate O-acyltransferase, EC 2.3.1.15
   Glycerol-3-phosphate + fa11coa => CoA + 1-isoheptadecanoyl-sn-glycerol 3-phosphate  (cytosol)
   Genes: peg.1107 and peg.1228

140. stearyl-ACP:[acyl-carrier-protein] transferase, EC 2.3.1.3
   CoA + Octodecanoyl-ACP <=> strcoa + ACP  (cytosol)
   Genes: peg.1108

141. stearoyl-1-acylglycerol-3-phosphate O-acyltransferase, EC 2.3.1.51
   strcoa + 1-octadecanoyl-sn-glycerol 3-phosphate => CoA + 1,2-dioctadecanoyl-sn-glycerol 3-phosphate  (cytosol)
   Genes: peg.1599

142. CDP-diacylglycerol synthetase (n-C18:0), EC 2.7.7.41
   CTP + 1,2-dioctadecanoyl-sn-glycerol 3-phosphate <=> PPi + CDP-1,2-dioctadecanoylglycerol  (cytosol)
   Genes: peg.1139

143. diacylglycerol kinase (n-C18:0), EC 2.7.1.107
   ATP + 1,2-Diacyl-sn-glycerol dioctadecanoyl <=> ADP + 1,2-dioctadecanoyl-sn-glycerol 3-phosphate  (cytosol)
   Genes: peg.1444

144. stearoyl-glycerol-3-phosphate O-acyltransferase, EC 2.3.1.15
   Glycerol-3-phosphate + strcoa => CoA + 1-octadecanoyl-sn-glycerol 3-phosphate  (cytosol)
   Genes: peg.1107 and peg.1228

145. Lysophospholipase L1 (2-acylglycerophosphotidate, n-C18:0) (periplasm), EC 3.1.1.5
   H2O + 1-octadecanoyl-sn-glycerol 3-phosphate <=> H+ + Glycerol-3-phosphate + ocdca  (cytosol)
   Genes: (peg.1180) or (peg.1635)

146. Phosphatidylglycerol synthase (n-C16:0), EC 2.7.8.5
   Glycerol-3-phosphate + CDP-1,2-dihexadecanoylglycerol <=> CMP + Phosphatidylglycerophosphate dihexadecanoyl  (cytosol)
   Genes: peg.1161

147. Lysophospholipase L2 (2-acylglycerophosphotidate, n-C18:0), EC 3.1.1.5
   H2O + 2-octadecanoyl-sn-glycerol 3-phosphate <=> H+ + Glycerol-3-phosphate + ocdca_C18H35O2  (cytosol)
   Genes: (peg.1180) or (peg.1635)